One subsystem of AGORA2 Salmonella enterica subsp houtenae str ATCC BAA 1581, a genome-scale metabolic model of Salmonella enterica subsp houtenae str ATCC BAA 1581, version 2.01: 11 reactions and 28 genes.

1. 2-Hydroxy-3-oxoadipate glyoxylate-lyase (carboxylating)
   2-Hydroxy-3-oxoadipate + Carbon dioxide ⇌ 2-Oxoglutarate + glyoxylate + proton  (cytosol)
   Genes: WP_000116377.1 or SEHO0A_RS17730

2. Glyoxylate Oxidase
   glyoxylate + Water + Nicotinamide adenine dinucleotide → 2 proton + Nicotinamide adenine dinucleotide - reduced + oxalate(2-)  (cytosol)
   Genes: SEHO0A_RS21000 or WP_001075650.1 or WP_000183992.1 or WP_000153505.1 or WP_001286414.1

3. Glyoxylate synthase, reversible, EC 2.3.3.9
   Coenzyme A + proton + L-malate ⇌ Acetyl-CoA + glyoxylate + Water  (cytosol)
   Genes: 523831.5.4126_44.peg

4. formamidase, EC 3.5.1.49
   Formamide + Water → Formate + Ammonium  (cytosol)

5. Formate Dehydrogenase, EC 1.2.1.2
   Formate + Nicotinamide adenine dinucleotide → Carbon dioxide + Nicotinamide adenine dinucleotide - reduced  (cytosol)
   Genes: SEHO0A_RS13665 or (SEHO0A_RS13675 or SEHO0A_RS13680) or SEHO0A_RS13670 or (SEHO0A_RS24975 or SEHO0A_RS24980) or SEHO0A_RS24965 or SEHO0A_RS24970 or SEHO0A_RS24985

6. Glycoaldehyde:CO2 ligase, EC 4.1.1.40
   Carbon dioxide + glycolaldehyde → proton + 3-hydroxypyruvate  (cytosol)
   Genes: SEHO0A_RS14280

7. hydroxypyruvate isomerase, EC 5.3.1.22
   3-hydroxypyruvate ⇌ 2-Hydroxy-3-oxopropanoate  (cytosol)
   Genes: SEHO0A_RS19915

8. Glycerate Kinase, EC 2.7.1.165, 2.7.1.31
   ATP + D-glycerate → D-Glycerate 2-phosphate + ADP + proton  (cytosol)
   Genes: SEHO0A_RS18365 or SEHO0A_RS13115

9. lacaldehyde reductase (S-propane-1,2-diol forming), EC 1.1.1.77
   proton + (S)-lactaldehyde + Nicotinamide adenine dinucleotide - reduced ⇌ (S)-propane-1,2-diol + Nicotinamide adenine dinucleotide  (cytosol)
   Genes: (SEHO0A_RS20200 or WP_000013575.1 or WP_000009246.1) or (WP_000013575.1 or WP_000009246.1 or SEHO0A_RS20200)

10. Phosphoglycolate Phosphatase, EC 3.1.3.18
   2-phosphonatoglycolate(3-) + Water → glycolate + hydrogenphosphate  (cytosol)
   Genes: WP_000359646.1 or SEHO0A_RS22625

11. L(+)-tartrate dehydratase, EC 4.2.1.32
   L-tartrate → Water + Oxaloacetate  (cytosol)
   Genes: SEHO0A_RS21390 or SEHO0A_RS21385

Genes: WP_000116377.1, SEHO0A_RS17730, SEHO0A_RS13665, SEHO0A_RS13675, SEHO0A_RS13680, SEHO0A_RS13670, SEHO0A_RS24975, SEHO0A_RS24980, SEHO0A_RS24965, SEHO0A_RS24970, SEHO0A_RS24985, SEHO0A_RS14280, SEHO0A_RS21000, WP_001075650.1, WP_000183992.1, WP_000153505.1, WP_001286414.1, 523831.5.4126_44.peg, SEHO0A_RS18365, SEHO0A_RS13115, SEHO0A_RS19915, SEHO0A_RS20200, WP_000013575.1, WP_000009246.1, WP_000359646.1, SEHO0A_RS22625, SEHO0A_RS21390, SEHO0A_RS21385

Subsystem: Glyoxylate and dicarboxylate metabolism